Achromobacter xylosoxidans GCA_001558755.2 (cristalzucsd/Achromobacter_xylosoxidans): Alanine and Aspartate Metabolism
Organism: Achromobacter xylosoxidans
9 reactions and 8 genes.
The model file names no subsystems; reactions are grouped by the subsystem or pathway that their identifiers have in BiGG, VMH, KEGG or MetaCyc, so a group may be only a fragment of its pathway.

- L-Alanine <=> D-Alanine in the cytoplasm. Alanine racemase (EC 5.1.1.1), encoded by G_AMG40268__46__1 or G_AMG39857__46__1.
- H2O + D-Alanine + FAD => FADH2 + Ammonium + Pyruvate in the cytoplasm. D-Amino acid dehydrogenase (EC 1.4.99.1), encoded by G_AMG35505__46__1.
- 2-Oxoglutarate + L-Alanine <=> L-Glutamate + Pyruvate in the cytoplasm. L-alanine transaminase (EC 2.6.1.2), encoded by G_AMG36411__46__1.
- 2-Oxoglutarate + L-Aspartate <=> L-Glutamate + Oxaloacetate in the cytoplasm. Aspartate transaminase (EC 2.6.1.1), encoded by G_AMG40033__46__1 or G_AMG40033__46__1.
- H2O + L-Asparagine => Ammonium + L-Aspartate in the periplasm. L-asparaginase (EC 3.5.1.38, 3.5.5.4, 3.5.1.1), encoded by G_AMG37973__46__1.
- L-Aspartate => Ammonium + Fumarate in the cytoplasm. L-aspartase (EC 4.3.1.1), encoded by G_AMG37039__46__1.
- H2O + L-Asparagine => L-Aspartate + Ammonium in the cytoplasm. L-asparaginase (EC 3.5.1.38, 3.5.5.4, 3.5.1.1), encoded by G_AMG37973__46__1.
- L-Aspartate + Ammonium + ATP => H+ + Diphosphate + AMP + L-Asparagine in the cytoplasm. Asparagine synthetase (EC 6.3.1.1, 6.3.5.4), encoded by G_AMG38623__46__1.
- L-Aspartate + ATP + L-Glutamine + H2O => H+ + Diphosphate + L-Glutamate + AMP + L-Asparagine in the cytoplasm. Asparagine synthase (glutamine-hydrolysing) (EC 6.3.5.4), encoded by G_AMG38623__46__1.